Organism: Saccharomyces cerevisiae
Category: Metabolic

Summary:
The biosynthesis of cardiolipin (CL) begins in the endoplasmic reticulum. Glycerone phosphate interacts with an NADPH resulting in the release of NADP and glycerol 3-phosphate. Glycerol 3-phosphate reacts with glycerol-3-phosphate O-acyltransferase resulting in the release of 1-acyl-sn-glycerol 3-phosphate (lysophosphatidic acid or LysoPA). The resulting compound reacts with an acyl-CoA via lysophosphatidate acyltransferase, resulting in the release of a phosphatidic acid (PA or 1,2-diacyl-sn-glycerol 3-phosphate). Phosphatidic acid is transported to the mitochondrial outer membrane. Once in, it gets transported into the mitochondrial inner membrane. The phosphatidic acid reacts with cytidine triphosphate through a phosphatidate cytidyltransferase resulting in the release of a CDP-diacylglycerol (CDP-DG). The resulting compound reacts with a glycerol 3-phosphate through a CDP-diacylglycerol-glycerol-3-phosphate 3-phosphatidyltransferase resulting in the release of cytidine monophosphate and phosphatidylglycerophosphate (PGP). PGP reacts with phosphatidylglycerophosphatase GEP4 resulting in the release of phosphatidylglycerol (PG). PG reacts with a CDP-DG through a cardiolipin synthase resulting in the release of CL and cytidine monophosphate. Cardiolipin remodelling begins with the removal of an acyl chain to form 1-monolysocardiolipin (1-MLCL) via the lipase Cld1p. This is followed by the enzyme Taz1p transferring an acyl chain from a phospholipid (e.g. phosphatidylcholine) to reform cardiolipin.

Steps:
1. Hydrogen Ion + Glycerone phosphate + NADPH => NADP + Glycerol 3-phosphate
2. (2E)-Hexadecenoyl-CoA + Glycerol 3-phosphate => Coenzyme A + 1-palmitoylglycerol 3-phosphate; enzyme: Glycerol-3-phosphate O-acyltransferase (GPT2, SCT1)
3. Palmityl-CoA + 1-palmitoylglycerol 3-phosphate => Coenzyme A + PA(15:1(9Z)/16:1(11Z)); enzyme: oleoyl-CoA: lysophosphatidate acyltransferase (LOA1, ALE1, TGL4, SLC1, TGL5)
4. Transport: PA(15:1(9Z)/16:1(11Z)) [Mitochondrial Outer Membrane] => PA(15:1(9Z)/16:1(11Z)) [Inner Membrane]; transporter: Ups1/Mdm35p heterodimer (UPS1, MDM35)
5. Transport: PA(15:1(9Z)/16:1(11Z)) [Endoplasmic Reticulum] => PA(15:1(9Z)/16:1(11Z)) [Mitochondrial Outer Membrane]; transporter: ERMES COMPLEX (MMM1, MDM12, MDM10, MDM34)
6. PA(15:1(9Z)/16:1(11Z)) + Cytidine triphosphate + Hydrogen Ion => Pyrophosphate + CDP-DG(15:1(9Z)/16:1(11Z)); enzyme: Phosphatidate cytidylyltransferase (CDS1, TAM41); EC 2.7.7.41
7. Glycerol 3-phosphate + CDP-DG(15:1(9Z)/16:1(11Z)) => Cytidine monophosphate + PGP(15:1(9Z)/16:1(11Z)) + Hydrogen Ion; enzyme: CDP-diacylglycerol--glycerol-3-phosphate 3-phosphatidyltransferase (PGS1); EC 2.7.8.5
8. PGP(15:1(9Z)/16:1(11Z)) + Water => PG(15:1(9Z)/16:1(11Z)) + Phosphate; enzyme: Phosphatidylglycerophosphatase GEP4, mitochondrial (GEP4); EC 3.1.3.27
9. CDP-DG(18:1(11Z)/23:1(9Z)) + PG(15:1(9Z)/16:1(11Z)) => Cytidine monophosphate + CL(15:1(9Z)/16:1(11Z)/18:1(11Z)/23:1(9Z)) + Hydrogen Ion; enzyme: Cardiolipin synthase (CMP-forming) (CRD1); EC 2.7.8.41
10. CL(15:1(9Z)/16:1(11Z)/18:1(11Z)/23:1(9Z)) => CL(15:1(9Z)/16:1(11Z)/18:1(11Z)/23:1(9Z)) (the change is not specified)
11. CL(15:1(9Z)/16:1(11Z)/18:1(11Z)/23:1(9Z)) => 1-MLCL(0:0/16:0/16:0/16:0); enzyme: lipase Cldp1 (CENPK1137D_3078)
12. 1-MLCL(0:0/16:0/16:0/16:0) => 2-MLCL(16:0/16:0/16:0/0:0)
13. 2-MLCL(16:0/16:0/16:0/0:0) => 2-MLCL(16:0/16:0/16:0/0:0) (the change is not specified)
14. 2-MLCL(16:0/16:0/16:0/0:0) => CL(15:1(9Z)/16:1(11Z)/18:1(11Z)/23:1(9Z)); enzyme: transacylase Taz1p (CENPK1137D_1833)

Proteins:
Glycerol-3-phosphate O-acyltransferase 2 (GPT2, P36148); Glycerol-3-phosphate O-acyltransferase 1 (SCT1, P32784); acyl-CoA:lyso-phospholipid acyltransferase (ALE1, Q08548); Probable 1-acyl-sn-glycerol-3-phosphate acyltransferase (SLC1, P33333); Lipase 4 (TGL4, P36165); Lysophosphatidic acid:oleoyl-CoA acyltransferase 1 (LOA1, Q06508); Lipase 5 (TGL5, Q12043); CDP-diacylglycerol--glycerol-3-phosphate 3-phosphatidyltransferase (PGS1, P25578); Phosphatidate cytidylyltransferase, mitochondrial (TAM41, P53230); Phosphatidylglycerophosphatase GEP4, mitochondrial (GEP4, P38812); Protein UPS1, mitochondrial (UPS1, Q05776); Mitochondrial distribution and morphology protein 34 (MDM34, P53083); Phosphatidate cytidylyltransferase (CDS1, P38221); Mitochondrial distribution and morphology protein 35 (MDM35, O60200); Maintenance of mitochondrial morphology protein 1 (MMM1, P41800); Mitochondrial distribution and morphology protein 10 (MDM10, P18409); Mitochondrial distribution and morphology protein 12 (MDM12, Q92328); Cardiolipin synthase (CMP-forming) (CRD1, Q07560); lipase Cldp1 (CENPK1137D_3078, N1P9W4); transacylase Taz1p (CENPK1137D_1833, N1NWI7)

Metabolites:
(2E)-Hexadecenoyl-CoA; 1-MLCL(0:0/16:0/16:0/16:0); 1-palmitoylglycerol 3-phosphate; 2-MLCL(16:0/16:0/16:0/0:0); CDP-DG(15:1(9Z)/16:1(11Z)); CDP-DG(18:1(11Z)/23:1(9Z)); CL(15:1(9Z)/16:1(11Z)/18:1(11Z)/23:1(9Z)); Coenzyme A; Cytidine monophosphate; Cytidine triphosphate; Glycerol 3-phosphate; Glycerone phosphate; Hydrogen Ion; NADP; NADPH; PA(15:1(9Z)/16:1(11Z)); PG(15:1(9Z)/16:1(11Z)); PGP(15:1(9Z)/16:1(11Z)); Palmityl-CoA; Phosphate; Pyrophosphate; Water

Pathway: Cardiolipin Biosynthesis CL(15:1(9Z)/16:1(11Z)/18:1(11Z)/23:1(9Z)) (SMP0011498, PW012356)